One subsystem of haeplu (asaldivar93/haematococcus_lacustris), a genome-scale metabolic model of an organism or community that the file does not name: 6 reactions and 6 genes.

1. pyruvate dehydrogenase (acetyl-transferring), EC 1.2.4.1, 2.2.1.6, 4.1.1.1
   H+ + Pyruvate + Thiamine diphosphate -> 2-(alpha-Hydroxyethyl)thiamine diphosphate + CO2  (chloroplast)
   Genes: KAL6747047.1 or KAL6760562.1 or (KAL6760562.1 and KAL6758291.1) or KAL6764008.1
   MetaNetX MNXR102428

2. Pyruvate dehydrogenase (lipoamide), chloroplast irreversible, EC 1.2.4.1
   2-(alpha-Hydroxyethyl)thiamine diphosphate + Lipoamide -> S-Acetyldihydrolipoamide + Thiamine diphosphate  (chloroplast)
   Genes: KAL6747047.1 or KAL6760562.1 or (KAL6760562.1 and KAL6758291.1) or KAL6764008.1
   MetaNetX MNXR102429

3. pyruvate dehydrogenase (dihydrolipoamide acetyltransferase), chloroplast, EC 2.3.1.12, 2.3.1.168
   S-Acetyldihydrolipoamide + CoA <-> Acetyl-CoA + Dihydrolipoamide  (chloroplast)
   Genes: KAL6764679.1 or KAL6759733.1 or KAL6759733.1
   MetaNetX MNXR102430

4. pyruvate dehydrogenase (lipoamide), mitochondrial irreversible, EC 1.2.4.1, 2.2.1.6, 4.1.1.1
   H+ + Pyruvate + Thiamine diphosphate -> 2-(alpha-Hydroxyethyl)thiamine diphosphate + CO2  (mitochondrion)
   Genes: KAL6758291.1 or KAL6764008.1 or KAL6747047.1 or KAL6760562.1 or KAL6760562.1
   MetaNetX MNXR102428

5. Pyruvate dehydrogenase (lipoamide), mitochondrial irreversible, EC 1.2.4.1
   2-(alpha-Hydroxyethyl)thiamine diphosphate + Lipoamide -> S-Acetyldihydrolipoamide + Thiamine diphosphate  (mitochondrion)
   Genes: KAL6758291.1 or KAL6764008.1 or KAL6747047.1 or KAL6760562.1 or KAL6760562.1
   MetaNetX MNXR102429

6. pyruvate dehydrogenase (dihydrolipoamide acetyltransferase), EC 2.3.1.12, 2.3.1.168
   S-Acetyldihydrolipoamide + CoA <-> Acetyl-CoA + Dihydrolipoamide  (mitochondrion)
   Genes: KAL6764679.1 or KAL6759733.1 or KAL6759733.1
   MetaNetX MNXR102430

Genes: KAL6747047.1, KAL6760562.1, KAL6758291.1, KAL6764008.1, KAL6764679.1, KAL6759733.1

Subsystem: G_Glycolysis / Gluconeogenesis;Alanine and aspartate metabolism